One subsystem of Model Exported from COBRA Toolbox (emilpaulitz/PCM), a genome-scale metabolic model of an organism or community that the file does not name: 5926 reactions and 125 genes (part 127 of 223).

reaction | equation | compartment | EC | gene rule | PMID
photosystem II | 2 H2O, water [chloroplast] + 4 H+, proton [chloroplast] + 4 Photon [chloroplast] + 2 Plastoquinone-9 [chloroplast] + 0.00847227 prot_G00024 [chloroplast] + 0.00585607 prot_G00137 [chloroplast] + 0.00852701 prot_G00232 [chloroplast] + 0.0043989 prot_G00284 [chloroplast] + 0.00411388 prot_G00503 [chloroplast] + 0.00354605 prot_G00579 [chloroplast] + 0.0105973 prot_G00800 [chloroplast] + 0.00334461 prot_G00816 [chloroplast] + 0.00721216 prot_G01079 [chloroplast] + 0.0106965 prot_G01588 [chloroplast] + 0.0033811 prot_G01636 [chloroplast] + 0.0170967 prot_G01639 [chloroplast] + 0.0266649 prot_G01696 [chloroplast] + 0.0144323 prot_P56761 [chloroplast] + 0.00342562 prot_P56779 [chloroplast] + 0.00150243 prot_P56781 [chloroplast] + 0.0025454 prot_P56782 [chloroplast] + 0.00239724 prot_P56790 [chloroplast] + 0.00163125 prot_P60129 [chloroplast] + 0.00139477 prot_P61839 [chloroplast] + 0.00161446 prot_P62095 [chloroplast] + 0.00152104 prot_P62100 [chloroplast] + 0.00138054 prot_P62109 [chloroplast] + 0.00172321 prot_P62113 [chloroplast] => O2, oxygen [chloroplast] + 4 H+, proton [thylakoidLumen] + 2 Plastoquinol-9 [chloroplast] | several | 1.10.3.9 | ATTanz_1_CG10360 and ATTanz_1_CG10590 and ATTanz_1_CG10930 and ATTanz_1_CG11040 and ATTanz_1_1G15490 and ATTanz_1_1G42390 and ATTanz_1_1G59910 and ATTanz_1_1G70640 and ATTanz_1_2G14190 and ATTanz_1_2G29960 and ATTanz_1_3G30260 and ATTanz_1_3G46540 and ATTanz_1_4G28350 and AtCg00070 and AtCg00080 and AtCg00220 and AtCg00270 and AtCg00300 and AtCg00550 and AtCg00560 and AtCg00570 and AtCg00580 and AtCg00690 and AtCg00700 | -
photosystem II | 2 H2O, water [chloroplast] + 4 H+, proton [chloroplast] + 4 Photon [chloroplast] + 2 Plastoquinone-9 [chloroplast] + 0.00847227 prot_G00024 [chloroplast] + 0.00585607 prot_G00137 [chloroplast] + 0.00852701 prot_G00232 [chloroplast] + 0.0043989 prot_G00284 [chloroplast] + 0.00411388 prot_G00503 [chloroplast] + 0.00354605 prot_G00579 [chloroplast] + 0.0105973 prot_G00800 [chloroplast] + 0.00334461 prot_G00816 [chloroplast] + 0.00721216 prot_G01079 [chloroplast] + 0.0118793 prot_G01589 [chloroplast] + 0.0033811 prot_G01636 [chloroplast] + 0.0170967 prot_G01717 [chloroplast] + 0.014829 prot_G01779 [chloroplast] + 0.0144323 prot_P56761 [chloroplast] + 0.00342562 prot_P56779 [chloroplast] + 0.00150243 prot_P56781 [chloroplast] + 0.0025454 prot_P56782 [chloroplast] + 0.00239724 prot_P56790 [chloroplast] + 0.00163125 prot_P60129 [chloroplast] + 0.00139477 prot_P61839 [chloroplast] + 0.00161446 prot_P62095 [chloroplast] + 0.00152104 prot_P62100 [chloroplast] + 0.00138054 prot_P62109 [chloroplast] + 0.00172321 prot_P62113 [chloroplast] => O2, oxygen [chloroplast] + 4 H+, proton [thylakoidLumen] + 2 Plastoquinol-9 [chloroplast] | several | 1.10.3.9 | ATTanz_1_CG10300 and ATTanz_1_CG10430 and ATTanz_1_CG11040 and ATTanz_1_CG11150 and ATTanz_1_1G15490 and ATTanz_1_1G42390 and ATTanz_1_1G59910 and ATTanz_1_1G70640 and ATTanz_1_2G14190 and ATTanz_1_2G29960 and ATTanz_1_3G30260 and ATTanz_1_3G46540 and ATTanz_1_4G28350 and AtCg00070 and AtCg00080 and AtCg00220 and AtCg00270 and AtCg00300 and AtCg00550 and AtCg00560 and AtCg00570 and AtCg00580 and AtCg00690 and AtCg00700 | -
photosystem II | 2 H2O, water [chloroplast] + 4 H+, proton [chloroplast] + 4 Photon [chloroplast] + 2 Plastoquinone-9 [chloroplast] + 0.00847227 prot_G00024 [chloroplast] + 0.00585607 prot_G00137 [chloroplast] + 0.00852701 prot_G00232 [chloroplast] + 0.0043989 prot_G00284 [chloroplast] + 0.00411388 prot_G00503 [chloroplast] + 0.00354605 prot_G00579 [chloroplast] + 0.0105973 prot_G00800 [chloroplast] + 0.00334461 prot_G00816 [chloroplast] + 0.00721216 prot_G01079 [chloroplast] + 0.0118793 prot_G01589 [chloroplast] + 0.0170967 prot_G01601 [chloroplast] + 0.0033811 prot_G01740 [chloroplast] + 0.014829 prot_G01779 [chloroplast] + 0.0144323 prot_P56761 [chloroplast] + 0.00342562 prot_P56779 [chloroplast] + 0.00150243 prot_P56781 [chloroplast] + 0.0025454 prot_P56782 [chloroplast] + 0.00239724 prot_P56790 [chloroplast] + 0.00163125 prot_P60129 [chloroplast] + 0.00139477 prot_P61839 [chloroplast] + 0.00161446 prot_P62095 [chloroplast] + 0.00152104 prot_P62100 [chloroplast] + 0.00138054 prot_P62109 [chloroplast] + 0.00172321 prot_P62113 [chloroplast] => O2, oxygen [chloroplast] + 4 H+, proton [thylakoidLumen] + 2 Plastoquinol-9 [chloroplast] | several | 1.10.3.9 | ATTanz_1_CG10300 and ATTanz_1_CG10430 and ATTanz_1_CG11030 and ATTanz_1_CG11160 and ATTanz_1_1G15490 and ATTanz_1_1G42390 and ATTanz_1_1G59910 and ATTanz_1_1G70640 and ATTanz_1_2G14190 and ATTanz_1_2G29960 and ATTanz_1_3G30260 and ATTanz_1_3G46540 and ATTanz_1_4G28350 and AtCg00070 and AtCg00080 and AtCg00220 and AtCg00270 and AtCg00300 and AtCg00550 and AtCg00560 and AtCg00570 and AtCg00580 and AtCg00690 and AtCg00700 | -
photosystem II | 2 H2O, water [chloroplast] + 4 H+, proton [chloroplast] + 4 Photon [chloroplast] + 2 Plastoquinone-9 [chloroplast] + 0.00847227 prot_G00024 [chloroplast] + 0.00585607 prot_G00137 [chloroplast] + 0.00852701 prot_G00232 [chloroplast] + 0.0043989 prot_G00284 [chloroplast] + 0.00411388 prot_G00503 [chloroplast] + 0.00354605 prot_G00579 [chloroplast] + 0.0105973 prot_G00800 [chloroplast] + 0.00334461 prot_G00816 [chloroplast] + 0.00721216 prot_G01079 [chloroplast] + 0.0033811 prot_G01568 [chloroplast] + 0.0118793 prot_G01589 [chloroplast] + 0.0170967 prot_G01673 [chloroplast] + 0.014829 prot_G01779 [chloroplast] + 0.0144323 prot_P56761 [chloroplast] + 0.00342562 prot_P56779 [chloroplast] + 0.00150243 prot_P56781 [chloroplast] + 0.0025454 prot_P56782 [chloroplast] + 0.00239724 prot_P56790 [chloroplast] + 0.00163125 prot_P60129 [chloroplast] + 0.00139477 prot_P61839 [chloroplast] + 0.00161446 prot_P62095 [chloroplast] + 0.00152104 prot_P62100 [chloroplast] + 0.00138054 prot_P62109 [chloroplast] + 0.00172321 prot_P62113 [chloroplast] => O2, oxygen [chloroplast] + 4 H+, proton [thylakoidLumen] + 2 Plastoquinol-9 [chloroplast] | several | 1.10.3.9 | ATTanz_1_CG10300 and ATTanz_1_CG10430 and ATTanz_1_CG10940 and ATTanz_1_CG11250 and ATTanz_1_1G15490 and ATTanz_1_1G42390 and ATTanz_1_1G59910 and ATTanz_1_1G70640 and ATTanz_1_2G14190 and ATTanz_1_2G29960 and ATTanz_1_3G30260 and ATTanz_1_3G46540 and ATTanz_1_4G28350 and AtCg00070 and AtCg00080 and AtCg00220 and AtCg00270 and AtCg00300 and AtCg00550 and AtCg00560 and AtCg00570 and AtCg00580 and AtCg00690 and AtCg00700 | -
photosystem II | 2 H2O, water [chloroplast] + 4 H+, proton [chloroplast] + 4 Photon [chloroplast] + 2 Plastoquinone-9 [chloroplast] + 0.00847227 prot_G00024 [chloroplast] + 0.00585607 prot_G00137 [chloroplast] + 0.00852701 prot_G00232 [chloroplast] + 0.0043989 prot_G00284 [chloroplast] + 0.00411388 prot_G00503 [chloroplast] + 0.00354605 prot_G00579 [chloroplast] + 0.0105973 prot_G00800 [chloroplast] + 0.00334461 prot_G00816 [chloroplast] + 0.00721216 prot_G01079 [chloroplast] + 0.0118793 prot_G01589 [chloroplast] + 0.0170967 prot_G01639 [chloroplast] + 0.0033811 prot_G01664 [chloroplast] + 0.014829 prot_G01779 [chloroplast] + 0.0144323 prot_P56761 [chloroplast] + 0.00342562 prot_P56779 [chloroplast] + 0.00150243 prot_P56781 [chloroplast] + 0.0025454 prot_P56782 [chloroplast] + 0.00239724 prot_P56790 [chloroplast] + 0.00163125 prot_P60129 [chloroplast] + 0.00139477 prot_P61839 [chloroplast] + 0.00161446 prot_P62095 [chloroplast] + 0.00152104 prot_P62100 [chloroplast] + 0.00138054 prot_P62109 [chloroplast] + 0.00172321 prot_P62113 [chloroplast] => O2, oxygen [chloroplast] + 4 H+, proton [thylakoidLumen] + 2 Plastoquinol-9 [chloroplast] | several | 1.10.3.9 | ATTanz_1_CG10300 and ATTanz_1_CG10430 and ATTanz_1_CG10930 and ATTanz_1_CG11260 and ATTanz_1_1G15490 and ATTanz_1_1G42390 and ATTanz_1_1G59910 and ATTanz_1_1G70640 and ATTanz_1_2G14190 and ATTanz_1_2G29960 and ATTanz_1_3G30260 and ATTanz_1_3G46540 and ATTanz_1_4G28350 and AtCg00070 and AtCg00080 and AtCg00220 and AtCg00270 and AtCg00300 and AtCg00550 and AtCg00560 and AtCg00570 and AtCg00580 and AtCg00690 and AtCg00700 | -
photosystem II | 2 H2O, water [chloroplast] + 4 H+, proton [chloroplast] + 4 Photon [chloroplast] + 2 Plastoquinone-9 [chloroplast] + 0.00847227 prot_G00024 [chloroplast] + 0.00585607 prot_G00137 [chloroplast] + 0.00852701 prot_G00232 [chloroplast] + 0.0043989 prot_G00284 [chloroplast] + 0.00411388 prot_G00503 [chloroplast] + 0.00354605 prot_G00579 [chloroplast] + 0.0105973 prot_G00800 [chloroplast] + 0.00334461 prot_G00816 [chloroplast] + 0.00721216 prot_G01079 [chloroplast] + 0.0162694 prot_G01576 [chloroplast] + 0.0118793 prot_G01589 [chloroplast] + 0.0033811 prot_G01722 [chloroplast] + 0.014829 prot_G01779 [chloroplast] + 0.0144323 prot_P56761 [chloroplast] + 0.00342562 prot_P56779 [chloroplast] + 0.00150243 prot_P56781 [chloroplast] + 0.0025454 prot_P56782 [chloroplast] + 0.00239724 prot_P56790 [chloroplast] + 0.00163125 prot_P60129 [chloroplast] + 0.00139477 prot_P61839 [chloroplast] + 0.00161446 prot_P62095 [chloroplast] + 0.00152104 prot_P62100 [chloroplast] + 0.00138054 prot_P62109 [chloroplast] + 0.00172321 prot_P62113 [chloroplast] => O2, oxygen [chloroplast] + 4 H+, proton [thylakoidLumen] + 2 Plastoquinol-9 [chloroplast] | several | 1.10.3.9 | ATTanz_1_CG10300 and ATTanz_1_CG10430 and ATTanz_1_CG10730 and ATTanz_1_CG11460 and ATTanz_1_1G15490 and ATTanz_1_1G42390 and ATTanz_1_1G59910 and ATTanz_1_1G70640 and ATTanz_1_2G14190 and ATTanz_1_2G29960 and ATTanz_1_3G30260 and ATTanz_1_3G46540 and ATTanz_1_4G28350 and AtCg00070 and AtCg00080 and AtCg00220 and AtCg00270 and AtCg00300 and AtCg00550 and AtCg00560 and AtCg00570 and AtCg00580 and AtCg00690 and AtCg00700 | -
photosystem II | 2 H2O, water [chloroplast] + 4 H+, proton [chloroplast] + 4 Photon [chloroplast] + 2 Plastoquinone-9 [chloroplast] + 0.00847227 prot_G00024 [chloroplast] + 0.00585607 prot_G00137 [chloroplast] + 0.00852701 prot_G00232 [chloroplast] + 0.0043989 prot_G00284 [chloroplast] + 0.00411388 prot_G00503 [chloroplast] + 0.00354605 prot_G00579 [chloroplast] + 0.00334461 prot_G00816 [chloroplast] + 0.00721216 prot_G01079 [chloroplast] + 0.0106338 prot_G01365 [chloroplast] + 0.0033811 prot_G01684 [chloroplast] + 0.0266649 prot_G01696 [chloroplast] + 0.0118793 prot_G01706 [chloroplast] + 0.0170967 prot_G01717 [chloroplast] + 0.0144323 prot_P56761 [chloroplast] + 0.00342562 prot_P56779 [chloroplast] + 0.00150243 prot_P56781 [chloroplast] + 0.0025454 prot_P56782 [chloroplast] + 0.00239724 prot_P56790 [chloroplast] + 0.00163125 prot_P60129 [chloroplast] + 0.00139477 prot_P61839 [chloroplast] + 0.00161446 prot_P62095 [chloroplast] + 0.00152104 prot_P62100 [chloroplast] + 0.00138054 prot_P62109 [chloroplast] + 0.00172321 prot_P62113 [chloroplast] => O2, oxygen [chloroplast] + 4 H+, proton [thylakoidLumen] + 2 Plastoquinol-9 [chloroplast] | several | 1.10.3.9 | ATTanz_1_CG10190 and ATTanz_1_CG10590 and ATTanz_1_CG11150 and ATTanz_1_CG11570 and ATTanz_1_1G15490 and ATTanz_1_1G42390 and ATTanz_1_1G59910 and ATTanz_1_1G70640 and ATTanz_1_2G14190 and ATTanz_1_2G29960 and ATTanz_1_3G30260 and ATTanz_1_4G28350 and ATTanz_1_5G66040 and AtCg00070 and AtCg00080 and AtCg00220 and AtCg00270 and AtCg00300 and AtCg00550 and AtCg00560 and AtCg00570 and AtCg00580 and AtCg00690 and AtCg00700 | -
photosystem II | 2 H2O, water [chloroplast] + 4 H+, proton [chloroplast] + 4 Photon [chloroplast] + 2 Plastoquinone-9 [chloroplast] + 0.00847227 prot_G00024 [chloroplast] + 0.00585607 prot_G00137 [chloroplast] + 0.00852701 prot_G00232 [chloroplast] + 0.0043989 prot_G00284 [chloroplast] + 0.00411388 prot_G00503 [chloroplast] + 0.00354605 prot_G00579 [chloroplast] + 0.0105973 prot_G00800 [chloroplast] + 0.00334461 prot_G00816 [chloroplast] + 0.00721216 prot_G01079 [chloroplast] + 0.0033811 prot_G01636 [chloroplast] + 0.0266649 prot_G01698 [chloroplast] + 0.0118793 prot_G01706 [chloroplast] + 0.0170967 prot_G01717 [chloroplast] + 0.0144323 prot_P56761 [chloroplast] + 0.00342562 prot_P56779 [chloroplast] + 0.00150243 prot_P56781 [chloroplast] + 0.0025454 prot_P56782 [chloroplast] + 0.00239724 prot_P56790 [chloroplast] + 0.00163125 prot_P60129 [chloroplast] + 0.00139477 prot_P61839 [chloroplast] + 0.00161446 prot_P62095 [chloroplast] + 0.00152104 prot_P62100 [chloroplast] + 0.00138054 prot_P62109 [chloroplast] + 0.00172321 prot_P62113 [chloroplast] => O2, oxygen [chloroplast] + 4 H+, proton [thylakoidLumen] + 2 Plastoquinol-9 [chloroplast] | several | 1.10.3.9 | ATTanz_1_CG10190 and ATTanz_1_CG10540 and ATTanz_1_CG11040 and ATTanz_1_CG11150 and ATTanz_1_1G15490 and ATTanz_1_1G42390 and ATTanz_1_1G59910 and ATTanz_1_1G70640 and ATTanz_1_2G14190 and ATTanz_1_2G29960 and ATTanz_1_3G30260 and ATTanz_1_3G46540 and ATTanz_1_4G28350 and AtCg00070 and AtCg00080 and AtCg00220 and AtCg00270 and AtCg00300 and AtCg00550 and AtCg00560 and AtCg00570 and AtCg00580 and AtCg00690 and AtCg00700 | -
photosystem II | 2 H2O, water [chloroplast] + 4 H+, proton [chloroplast] + 4 Photon [chloroplast] + 2 Plastoquinone-9 [chloroplast] + 0.00847227 prot_G00024 [chloroplast] + 0.00585607 prot_G00137 [chloroplast] + 0.00852701 prot_G00232 [chloroplast] + 0.0043989 prot_G00284 [chloroplast] + 0.00411388 prot_G00503 [chloroplast] + 0.00354605 prot_G00579 [chloroplast] + 0.0105973 prot_G00800 [chloroplast] + 0.00334461 prot_G00816 [chloroplast] + 0.00721216 prot_G01079 [chloroplast] + 0.0170967 prot_G01601 [chloroplast] + 0.0266649 prot_G01698 [chloroplast] + 0.0118793 prot_G01706 [chloroplast] + 0.0033811 prot_G01740 [chloroplast] + 0.0144323 prot_P56761 [chloroplast] + 0.00342562 prot_P56779 [chloroplast] + 0.00150243 prot_P56781 [chloroplast] + 0.0025454 prot_P56782 [chloroplast] + 0.00239724 prot_P56790 [chloroplast] + 0.00163125 prot_P60129 [chloroplast] + 0.00139477 prot_P61839 [chloroplast] + 0.00161446 prot_P62095 [chloroplast] + 0.00152104 prot_P62100 [chloroplast] + 0.00138054 prot_P62109 [chloroplast] + 0.00172321 prot_P62113 [chloroplast] => O2, oxygen [chloroplast] + 4 H+, proton [thylakoidLumen] + 2 Plastoquinol-9 [chloroplast] | several | 1.10.3.9 | ATTanz_1_CG10190 and ATTanz_1_CG10540 and ATTanz_1_CG11030 and ATTanz_1_CG11160 and ATTanz_1_1G15490 and ATTanz_1_1G42390 and ATTanz_1_1G59910 and ATTanz_1_1G70640 and ATTanz_1_2G14190 and ATTanz_1_2G29960 and ATTanz_1_3G30260 and ATTanz_1_3G46540 and ATTanz_1_4G28350 and AtCg00070 and AtCg00080 and AtCg00220 and AtCg00270 and AtCg00300 and AtCg00550 and AtCg00560 and AtCg00570 and AtCg00580 and AtCg00690 and AtCg00700 | -
photosystem II | 2 H2O, water [chloroplast] + 4 H+, proton [chloroplast] + 4 Photon [chloroplast] + 2 Plastoquinone-9 [chloroplast] + 0.00847227 prot_G00024 [chloroplast] + 0.00585607 prot_G00137 [chloroplast] + 0.00852701 prot_G00232 [chloroplast] + 0.0043989 prot_G00284 [chloroplast] + 0.00411388 prot_G00503 [chloroplast] + 0.00354605 prot_G00579 [chloroplast] + 0.0105973 prot_G00800 [chloroplast] + 0.00334461 prot_G00816 [chloroplast] + 0.00721216 prot_G01079 [chloroplast] + 0.0033811 prot_G01568 [chloroplast] + 0.0170967 prot_G01673 [chloroplast] + 0.0266649 prot_G01698 [chloroplast] + 0.0118793 prot_G01706 [chloroplast] + 0.0144323 prot_P56761 [chloroplast] + 0.00342562 prot_P56779 [chloroplast] + 0.00150243 prot_P56781 [chloroplast] + 0.0025454 prot_P56782 [chloroplast] + 0.00239724 prot_P56790 [chloroplast] + 0.00163125 prot_P60129 [chloroplast] + 0.00139477 prot_P61839 [chloroplast] + 0.00161446 prot_P62095 [chloroplast] + 0.00152104 prot_P62100 [chloroplast] + 0.00138054 prot_P62109 [chloroplast] + 0.00172321 prot_P62113 [chloroplast] => O2, oxygen [chloroplast] + 4 H+, proton [thylakoidLumen] + 2 Plastoquinol-9 [chloroplast] | several | 1.10.3.9 | ATTanz_1_CG10190 and ATTanz_1_CG10540 and ATTanz_1_CG10940 and ATTanz_1_CG11250 and ATTanz_1_1G15490 and ATTanz_1_1G42390 and ATTanz_1_1G59910 and ATTanz_1_1G70640 and ATTanz_1_2G14190 and ATTanz_1_2G29960 and ATTanz_1_3G30260 and ATTanz_1_3G46540 and ATTanz_1_4G28350 and AtCg00070 and AtCg00080 and AtCg00220 and AtCg00270 and AtCg00300 and AtCg00550 and AtCg00560 and AtCg00570 and AtCg00580 and AtCg00690 and AtCg00700 | -
photosystem II | 2 H2O, water [chloroplast] + 4 H+, proton [chloroplast] + 4 Photon [chloroplast] + 2 Plastoquinone-9 [chloroplast] + 0.00847227 prot_G00024 [chloroplast] + 0.00585607 prot_G00137 [chloroplast] + 0.00852701 prot_G00232 [chloroplast] + 0.0043989 prot_G00284 [chloroplast] + 0.00411388 prot_G00503 [chloroplast] + 0.00354605 prot_G00579 [chloroplast] + 0.0105973 prot_G00800 [chloroplast] + 0.00334461 prot_G00816 [chloroplast] + 0.00721216 prot_G01079 [chloroplast] + 0.0170967 prot_G01639 [chloroplast] + 0.0033811 prot_G01664 [chloroplast] + 0.0266649 prot_G01698 [chloroplast] + 0.0118793 prot_G01706 [chloroplast] + 0.0144323 prot_P56761 [chloroplast] + 0.00342562 prot_P56779 [chloroplast] + 0.00150243 prot_P56781 [chloroplast] + 0.0025454 prot_P56782 [chloroplast] + 0.00239724 prot_P56790 [chloroplast] + 0.00163125 prot_P60129 [chloroplast] + 0.00139477 prot_P61839 [chloroplast] + 0.00161446 prot_P62095 [chloroplast] + 0.00152104 prot_P62100 [chloroplast] + 0.00138054 prot_P62109 [chloroplast] + 0.00172321 prot_P62113 [chloroplast] => O2, oxygen [chloroplast] + 4 H+, proton [thylakoidLumen] + 2 Plastoquinol-9 [chloroplast] | several | 1.10.3.9 | ATTanz_1_CG10190 and ATTanz_1_CG10540 and ATTanz_1_CG10930 and ATTanz_1_CG11260 and ATTanz_1_1G15490 and ATTanz_1_1G42390 and ATTanz_1_1G59910 and ATTanz_1_1G70640 and ATTanz_1_2G14190 and ATTanz_1_2G29960 and ATTanz_1_3G30260 and ATTanz_1_3G46540 and ATTanz_1_4G28350 and AtCg00070 and AtCg00080 and AtCg00220 and AtCg00270 and AtCg00300 and AtCg00550 and AtCg00560 and AtCg00570 and AtCg00580 and AtCg00690 and AtCg00700 | -
photosystem II | 2 H2O, water [chloroplast] + 4 H+, proton [chloroplast] + 4 Photon [chloroplast] + 2 Plastoquinone-9 [chloroplast] + 0.00847227 prot_G00024 [chloroplast] + 0.00585607 prot_G00137 [chloroplast] + 0.00852701 prot_G00232 [chloroplast] + 0.0043989 prot_G00284 [chloroplast] + 0.00411388 prot_G00503 [chloroplast] + 0.00354605 prot_G00579 [chloroplast] + 0.0105973 prot_G00800 [chloroplast] + 0.00334461 prot_G00816 [chloroplast] + 0.00721216 prot_G01079 [chloroplast] + 0.0162694 prot_G01576 [chloroplast] + 0.0266649 prot_G01698 [chloroplast] + 0.0118793 prot_G01706 [chloroplast] + 0.0033811 prot_G01722 [chloroplast] + 0.0144323 prot_P56761 [chloroplast] + 0.00342562 prot_P56779 [chloroplast] + 0.00150243 prot_P56781 [chloroplast] + 0.0025454 prot_P56782 [chloroplast] + 0.00239724 prot_P56790 [chloroplast] + 0.00163125 prot_P60129 [chloroplast] + 0.00139477 prot_P61839 [chloroplast] + 0.00161446 prot_P62095 [chloroplast] + 0.00152104 prot_P62100 [chloroplast] + 0.00138054 prot_P62109 [chloroplast] + 0.00172321 prot_P62113 [chloroplast] => O2, oxygen [chloroplast] + 4 H+, proton [thylakoidLumen] + 2 Plastoquinol-9 [chloroplast] | several | 1.10.3.9 | ATTanz_1_CG10190 and ATTanz_1_CG10540 and ATTanz_1_CG10730 and ATTanz_1_CG11460 and ATTanz_1_1G15490 and ATTanz_1_1G42390 and ATTanz_1_1G59910 and ATTanz_1_1G70640 and ATTanz_1_2G14190 and ATTanz_1_2G29960 and ATTanz_1_3G30260 and ATTanz_1_3G46540 and ATTanz_1_4G28350 and AtCg00070 and AtCg00080 and AtCg00220 and AtCg00270 and AtCg00300 and AtCg00550 and AtCg00560 and AtCg00570 and AtCg00580 and AtCg00690 and AtCg00700 | -
photosystem II | 2 H2O, water [chloroplast] + 4 H+, proton [chloroplast] + 4 Photon [chloroplast] + 2 Plastoquinone-9 [chloroplast] + 0.00847227 prot_G00024 [chloroplast] + 0.00585607 prot_G00137 [chloroplast] + 0.00852701 prot_G00232 [chloroplast] + 0.0043989 prot_G00284 [chloroplast] + 0.00411388 prot_G00503 [chloroplast] + 0.00354605 prot_G00579 [chloroplast] + 0.0105973 prot_G00800 [chloroplast] + 0.00334461 prot_G00816 [chloroplast] + 0.00721216 prot_G01079 [chloroplast] + 0.0162694 prot_G01576 [chloroplast] + 0.0033811 prot_G01684 [chloroplast] + 0.0118793 prot_G01706 [chloroplast] + 0.014829 prot_G01779 [chloroplast] + 0.0144323 prot_P56761 [chloroplast] + 0.00342562 prot_P56779 [chloroplast] + 0.00150243 prot_P56781 [chloroplast] + 0.0025454 prot_P56782 [chloroplast] + 0.00239724 prot_P56790 [chloroplast] + 0.00163125 prot_P60129 [chloroplast] + 0.00139477 prot_P61839 [chloroplast] + 0.00161446 prot_P62095 [chloroplast] + 0.00152104 prot_P62100 [chloroplast] + 0.00138054 prot_P62109 [chloroplast] + 0.00172321 prot_P62113 [chloroplast] => O2, oxygen [chloroplast] + 4 H+, proton [thylakoidLumen] + 2 Plastoquinol-9 [chloroplast] | several | 1.10.3.9 | ATTanz_1_CG10190 and ATTanz_1_CG10430 and ATTanz_1_CG10730 and ATTanz_1_CG11570 and ATTanz_1_1G15490 and ATTanz_1_1G42390 and ATTanz_1_1G59910 and ATTanz_1_1G70640 and ATTanz_1_2G14190 and ATTanz_1_2G29960 and ATTanz_1_3G30260 and ATTanz_1_3G46540 and ATTanz_1_4G28350 and AtCg00070 and AtCg00080 and AtCg00220 and AtCg00270 and AtCg00300 and AtCg00550 and AtCg00560 and AtCg00570 and AtCg00580 and AtCg00690 and AtCg00700 | -
photosystem II | 2 H2O, water [chloroplast] + 4 H+, proton [chloroplast] + 4 Photon [chloroplast] + 2 Plastoquinone-9 [chloroplast] + 0.00847227 prot_G00024 [chloroplast] + 0.00585607 prot_G00137 [chloroplast] + 0.00852701 prot_G00232 [chloroplast] + 0.0043989 prot_G00284 [chloroplast] + 0.00411388 prot_G00503 [chloroplast] + 0.00354605 prot_G00579 [chloroplast] + 0.0105973 prot_G00800 [chloroplast] + 0.00334461 prot_G00816 [chloroplast] + 0.00721216 prot_G01079 [chloroplast] + 0.0118793 prot_G01575 [chloroplast] + 0.0266649 prot_G01619 [chloroplast] + 0.0170967 prot_G01717 [chloroplast] + 0.0033811 prot_G01740 [chloroplast] + 0.0144323 prot_P56761 [chloroplast] + 0.00342562 prot_P56779 [chloroplast] + 0.00150243 prot_P56781 [chloroplast] + 0.0025454 prot_P56782 [chloroplast] + 0.00239724 prot_P56790 [chloroplast] + 0.00163125 prot_P60129 [chloroplast] + 0.00139477 prot_P61839 [chloroplast] + 0.00161446 prot_P62095 [chloroplast] + 0.00152104 prot_P62100 [chloroplast] + 0.00138054 prot_P62109 [chloroplast] + 0.00172321 prot_P62113 [chloroplast] => O2, oxygen [chloroplast] + 4 H+, proton [thylakoidLumen] + 2 Plastoquinol-9 [chloroplast] | several | 1.10.3.9 | ATTanz_1_CG10110 and ATTanz_1_CG10500 and ATTanz_1_CG11150 and ATTanz_1_CG11160 and ATTanz_1_1G15490 and ATTanz_1_1G42390 and ATTanz_1_1G59910 and ATTanz_1_1G70640 and ATTanz_1_2G14190 and ATTanz_1_2G29960 and ATTanz_1_3G30260 and ATTanz_1_3G46540 and ATTanz_1_4G28350 and AtCg00070 and AtCg00080 and AtCg00220 and AtCg00270 and AtCg00300 and AtCg00550 and AtCg00560 and AtCg00570 and AtCg00580 and AtCg00690 and AtCg00700 | -
photosystem II | 2 H2O, water [chloroplast] + 4 H+, proton [chloroplast] + 4 Photon [chloroplast] + 2 Plastoquinone-9 [chloroplast] + 0.00847227 prot_G00024 [chloroplast] + 0.00585607 prot_G00137 [chloroplast] + 0.00852701 prot_G00232 [chloroplast] + 0.0043989 prot_G00284 [chloroplast] + 0.00411388 prot_G00503 [chloroplast] + 0.00354605 prot_G00579 [chloroplast] + 0.0105973 prot_G00800 [chloroplast] + 0.00334461 prot_G00816 [chloroplast] + 0.00721216 prot_G01079 [chloroplast] + 0.0033811 prot_G01636 [chloroplast] + 0.0170967 prot_G01673 [chloroplast] + 0.0266649 prot_G01696 [chloroplast] + 0.0118793 prot_G01726 [chloroplast] + 0.0144323 prot_P56761 [chloroplast] + 0.00342562 prot_P56779 [chloroplast] + 0.00150243 prot_P56781 [chloroplast] + 0.0025454 prot_P56782 [chloroplast] + 0.00239724 prot_P56790 [chloroplast] + 0.00163125 prot_P60129 [chloroplast] + 0.00139477 prot_P61839 [chloroplast] + 0.00161446 prot_P62095 [chloroplast] + 0.00152104 prot_P62100 [chloroplast] + 0.00138054 prot_P62109 [chloroplast] + 0.00172321 prot_P62113 [chloroplast] => O2, oxygen [chloroplast] + 4 H+, proton [thylakoidLumen] + 2 Plastoquinol-9 [chloroplast] | several | 1.10.3.9 | ATTanz_1_CG10040 and ATTanz_1_CG10590 and ATTanz_1_CG11040 and ATTanz_1_CG11250 and ATTanz_1_1G15490 and ATTanz_1_1G42390 and ATTanz_1_1G59910 and ATTanz_1_1G70640 and ATTanz_1_2G14190 and ATTanz_1_2G29960 and ATTanz_1_3G30260 and ATTanz_1_3G46540 and ATTanz_1_4G28350 and AtCg00070 and AtCg00080 and AtCg00220 and AtCg00270 and AtCg00300 and AtCg00550 and AtCg00560 and AtCg00570 and AtCg00580 and AtCg00690 and AtCg00700 | -
photosystem II | 2 H2O, water [chloroplast] + 4 H+, proton [chloroplast] + 4 Photon [chloroplast] + 2 Plastoquinone-9 [chloroplast] + 0.00847227 prot_G00024 [chloroplast] + 0.00585607 prot_G00137 [chloroplast] + 0.00852701 prot_G00232 [chloroplast] + 0.0043989 prot_G00284 [chloroplast] + 0.00411388 prot_G00503 [chloroplast] + 0.00354605 prot_G00579 [chloroplast] + 0.0105973 prot_G00800 [chloroplast] + 0.00334461 prot_G00816 [chloroplast] + 0.00721216 prot_G01079 [chloroplast] + 0.0170967 prot_G01601 [chloroplast] + 0.0033811 prot_G01664 [chloroplast] + 0.0266649 prot_G01696 [chloroplast] + 0.0118793 prot_G01726 [chloroplast] + 0.0144323 prot_P56761 [chloroplast] + 0.00342562 prot_P56779 [chloroplast] + 0.00150243 prot_P56781 [chloroplast] + 0.0025454 prot_P56782 [chloroplast] + 0.00239724 prot_P56790 [chloroplast] + 0.00163125 prot_P60129 [chloroplast] + 0.00139477 prot_P61839 [chloroplast] + 0.00161446 prot_P62095 [chloroplast] + 0.00152104 prot_P62100 [chloroplast] + 0.00138054 prot_P62109 [chloroplast] + 0.00172321 prot_P62113 [chloroplast] => O2, oxygen [chloroplast] + 4 H+, proton [thylakoidLumen] + 2 Plastoquinol-9 [chloroplast] | several | 1.10.3.9 | ATTanz_1_CG10040 and ATTanz_1_CG10590 and ATTanz_1_CG11030 and ATTanz_1_CG11260 and ATTanz_1_1G15490 and ATTanz_1_1G42390 and ATTanz_1_1G59910 and ATTanz_1_1G70640 and ATTanz_1_2G14190 and ATTanz_1_2G29960 and ATTanz_1_3G30260 and ATTanz_1_3G46540 and ATTanz_1_4G28350 and AtCg00070 and AtCg00080 and AtCg00220 and AtCg00270 and AtCg00300 and AtCg00550 and AtCg00560 and AtCg00570 and AtCg00580 and AtCg00690 and AtCg00700 | -
photosystem II | 2 H2O, water [chloroplast] + 4 H+, proton [chloroplast] + 4 Photon [chloroplast] + 2 Plastoquinone-9 [chloroplast] + 0.00847227 prot_G00024 [chloroplast] + 0.00585607 prot_G00137 [chloroplast] + 0.00852701 prot_G00232 [chloroplast] + 0.0043989 prot_G00284 [chloroplast] + 0.00411388 prot_G00503 [chloroplast] + 0.00354605 prot_G00579 [chloroplast] + 0.0105973 prot_G00800 [chloroplast] + 0.00334461 prot_G00816 [chloroplast] + 0.00721216 prot_G01079 [chloroplast] + 0.0033811 prot_G01568 [chloroplast] + 0.0266649 prot_G01696 [chloroplast] + 0.0118793 prot_G01726 [chloroplast] + 0.0167511 prot_G01767 [chloroplast] + 0.0144323 prot_P56761 [chloroplast] + 0.00342562 prot_P56779 [chloroplast] + 0.00150243 prot_P56781 [chloroplast] + 0.0025454 prot_P56782 [chloroplast] + 0.00239724 prot_P56790 [chloroplast] + 0.00163125 prot_P60129 [chloroplast] + 0.00139477 prot_P61839 [chloroplast] + 0.00161446 prot_P62095 [chloroplast] + 0.00152104 prot_P62100 [chloroplast] + 0.00138054 prot_P62109 [chloroplast] + 0.00172321 prot_P62113 [chloroplast] => O2, oxygen [chloroplast] + 4 H+, proton [thylakoidLumen] + 2 Plastoquinol-9 [chloroplast] | several | 1.10.3.9 | ATTanz_1_CG10040 and ATTanz_1_CG10590 and ATTanz_1_CG10940 and ATTanz_1_CG11350 and ATTanz_1_1G15490 and ATTanz_1_1G42390 and ATTanz_1_1G59910 and ATTanz_1_1G70640 and ATTanz_1_2G14190 and ATTanz_1_2G29960 and ATTanz_1_3G30260 and ATTanz_1_3G46540 and ATTanz_1_4G28350 and AtCg00070 and AtCg00080 and AtCg00220 and AtCg00270 and AtCg00300 and AtCg00550 and AtCg00560 and AtCg00570 and AtCg00580 and AtCg00690 and AtCg00700 | -
photosystem II | 2 H2O, water [chloroplast] + 4 H+, proton [chloroplast] + 4 Photon [chloroplast] + 2 Plastoquinone-9 [chloroplast] + 0.00847227 prot_G00024 [chloroplast] + 0.00585607 prot_G00137 [chloroplast] + 0.00852701 prot_G00232 [chloroplast] + 0.0043989 prot_G00284 [chloroplast] + 0.00411388 prot_G00503 [chloroplast] + 0.00354605 prot_G00579 [chloroplast] + 0.00334461 prot_G00816 [chloroplast] + 0.00721216 prot_G01079 [chloroplast] + 0.0106338 prot_G01365 [chloroplast] + 0.0266649 prot_G01619 [chloroplast] + 0.0118793 prot_G01706 [chloroplast] + 0.0170967 prot_G01731 [chloroplast] + 0.0033811 prot_G01765 [chloroplast] + 0.0144323 prot_P56761 [chloroplast] + 0.00342562 prot_P56779 [chloroplast] + 0.00150243 prot_P56781 [chloroplast] + 0.0025454 prot_P56782 [chloroplast] + 0.00239724 prot_P56790 [chloroplast] + 0.00163125 prot_P60129 [chloroplast] + 0.00139477 prot_P61839 [chloroplast] + 0.00161446 prot_P62095 [chloroplast] + 0.00152104 prot_P62100 [chloroplast] + 0.00138054 prot_P62109 [chloroplast] + 0.00172321 prot_P62113 [chloroplast] => O2, oxygen [chloroplast] + 4 H+, proton [thylakoidLumen] + 2 Plastoquinol-9 [chloroplast] | several | 1.10.3.9 | ATTanz_1_CG10190 and ATTanz_1_CG10500 and ATTanz_1_CG11360 and ATTanz_1_CG11450 and ATTanz_1_1G15490 and ATTanz_1_1G42390 and ATTanz_1_1G59910 and ATTanz_1_1G70640 and ATTanz_1_2G14190 and ATTanz_1_2G29960 and ATTanz_1_3G30260 and ATTanz_1_4G28350 and ATTanz_1_5G66040 and AtCg00070 and AtCg00080 and AtCg00220 and AtCg00270 and AtCg00300 and AtCg00550 and AtCg00560 and AtCg00570 and AtCg00580 and AtCg00690 and AtCg00700 | -
photosystem II | 2 H2O, water [chloroplast] + 4 H+, proton [chloroplast] + 4 Photon [chloroplast] + 2 Plastoquinone-9 [chloroplast] + 0.00847227 prot_G00024 [chloroplast] + 0.00585607 prot_G00137 [chloroplast] + 0.00852701 prot_G00232 [chloroplast] + 0.0043989 prot_G00284 [chloroplast] + 0.00411388 prot_G00503 [chloroplast] + 0.00354605 prot_G00579 [chloroplast] + 0.0105973 prot_G00800 [chloroplast] + 0.00334461 prot_G00816 [chloroplast] + 0.00721216 prot_G01079 [chloroplast] + 0.0170967 prot_G01639 [chloroplast] + 0.0266649 prot_G01696 [chloroplast] + 0.0118793 prot_G01726 [chloroplast] + 0.0033811 prot_G01765 [chloroplast] + 0.0144323 prot_P56761 [chloroplast] + 0.00342562 prot_P56779 [chloroplast] + 0.00150243 prot_P56781 [chloroplast] + 0.0025454 prot_P56782 [chloroplast] + 0.00239724 prot_P56790 [chloroplast] + 0.00163125 prot_P60129 [chloroplast] + 0.00139477 prot_P61839 [chloroplast] + 0.00161446 prot_P62095 [chloroplast] + 0.00152104 prot_P62100 [chloroplast] + 0.00138054 prot_P62109 [chloroplast] + 0.00172321 prot_P62113 [chloroplast] => O2, oxygen [chloroplast] + 4 H+, proton [thylakoidLumen] + 2 Plastoquinol-9 [chloroplast] | several | 1.10.3.9 | ATTanz_1_CG10040 and ATTanz_1_CG10590 and ATTanz_1_CG10930 and ATTanz_1_CG11360 and ATTanz_1_1G15490 and ATTanz_1_1G42390 and ATTanz_1_1G59910 and ATTanz_1_1G70640 and ATTanz_1_2G14190 and ATTanz_1_2G29960 and ATTanz_1_3G30260 and ATTanz_1_3G46540 and ATTanz_1_4G28350 and AtCg00070 and AtCg00080 and AtCg00220 and AtCg00270 and AtCg00300 and AtCg00550 and AtCg00560 and AtCg00570 and AtCg00580 and AtCg00690 and AtCg00700 | -
photosystem II | 2 H2O, water [chloroplast] + 4 H+, proton [chloroplast] + 4 Photon [chloroplast] + 2 Plastoquinone-9 [chloroplast] + 0.00847227 prot_G00024 [chloroplast] + 0.00585607 prot_G00137 [chloroplast] + 0.00852701 prot_G00232 [chloroplast] + 0.0043989 prot_G00284 [chloroplast] + 0.00411388 prot_G00503 [chloroplast] + 0.00354605 prot_G00579 [chloroplast] + 0.0105973 prot_G00800 [chloroplast] + 0.00334461 prot_G00816 [chloroplast] + 0.00721216 prot_G01079 [chloroplast] + 0.0118793 prot_G01589 [chloroplast] + 0.0170967 prot_G01601 [chloroplast] + 0.0033811 prot_G01636 [chloroplast] + 0.0266649 prot_G01698 [chloroplast] + 0.0144323 prot_P56761 [chloroplast] + 0.00342562 prot_P56779 [chloroplast] + 0.00150243 prot_P56781 [chloroplast] + 0.0025454 prot_P56782 [chloroplast] + 0.00239724 prot_P56790 [chloroplast] + 0.00163125 prot_P60129 [chloroplast] + 0.00139477 prot_P61839 [chloroplast] + 0.00161446 prot_P62095 [chloroplast] + 0.00152104 prot_P62100 [chloroplast] + 0.00138054 prot_P62109 [chloroplast] + 0.00172321 prot_P62113 [chloroplast] => O2, oxygen [chloroplast] + 4 H+, proton [thylakoidLumen] + 2 Plastoquinol-9 [chloroplast] | several | 1.10.3.9 | ATTanz_1_CG10300 and ATTanz_1_CG10540 and ATTanz_1_CG11030 and ATTanz_1_CG11040 and ATTanz_1_1G15490 and ATTanz_1_1G42390 and ATTanz_1_1G59910 and ATTanz_1_1G70640 and ATTanz_1_2G14190 and ATTanz_1_2G29960 and ATTanz_1_3G30260 and ATTanz_1_3G46540 and ATTanz_1_4G28350 and AtCg00070 and AtCg00080 and AtCg00220 and AtCg00270 and AtCg00300 and AtCg00550 and AtCg00560 and AtCg00570 and AtCg00580 and AtCg00690 and AtCg00700 | -
photosystem II | 2 H2O, water [chloroplast] + 4 H+, proton [chloroplast] + 4 Photon [chloroplast] + 2 Plastoquinone-9 [chloroplast] + 0.00847227 prot_G00024 [chloroplast] + 0.00585607 prot_G00137 [chloroplast] + 0.00852701 prot_G00232 [chloroplast] + 0.0043989 prot_G00284 [chloroplast] + 0.00411388 prot_G00503 [chloroplast] + 0.00354605 prot_G00579 [chloroplast] + 0.0105973 prot_G00800 [chloroplast] + 0.00334461 prot_G00816 [chloroplast] + 0.00721216 prot_G01079 [chloroplast] + 0.0033811 prot_G01636 [chloroplast] + 0.0170967 prot_G01673 [chloroplast] + 0.0118793 prot_G01706 [chloroplast] + 0.014829 prot_G01779 [chloroplast] + 0.0144323 prot_P56761 [chloroplast] + 0.00342562 prot_P56779 [chloroplast] + 0.00150243 prot_P56781 [chloroplast] + 0.0025454 prot_P56782 [chloroplast] + 0.00239724 prot_P56790 [chloroplast] + 0.00163125 prot_P60129 [chloroplast] + 0.00139477 prot_P61839 [chloroplast] + 0.00161446 prot_P62095 [chloroplast] + 0.00152104 prot_P62100 [chloroplast] + 0.00138054 prot_P62109 [chloroplast] + 0.00172321 prot_P62113 [chloroplast] => O2, oxygen [chloroplast] + 4 H+, proton [thylakoidLumen] + 2 Plastoquinol-9 [chloroplast] | several | 1.10.3.9 | ATTanz_1_CG10190 and ATTanz_1_CG10430 and ATTanz_1_CG11040 and ATTanz_1_CG11250 and ATTanz_1_1G15490 and ATTanz_1_1G42390 and ATTanz_1_1G59910 and ATTanz_1_1G70640 and ATTanz_1_2G14190 and ATTanz_1_2G29960 and ATTanz_1_3G30260 and ATTanz_1_3G46540 and ATTanz_1_4G28350 and AtCg00070 and AtCg00080 and AtCg00220 and AtCg00270 and AtCg00300 and AtCg00550 and AtCg00560 and AtCg00570 and AtCg00580 and AtCg00690 and AtCg00700 | -
photosystem II | 2 H2O, water [chloroplast] + 4 H+, proton [chloroplast] + 4 Photon [chloroplast] + 2 Plastoquinone-9 [chloroplast] + 0.00847227 prot_G00024 [chloroplast] + 0.00585607 prot_G00137 [chloroplast] + 0.00852701 prot_G00232 [chloroplast] + 0.0043989 prot_G00284 [chloroplast] + 0.00411388 prot_G00503 [chloroplast] + 0.00354605 prot_G00579 [chloroplast] + 0.0105973 prot_G00800 [chloroplast] + 0.00334461 prot_G00816 [chloroplast] + 0.00721216 prot_G01079 [chloroplast] + 0.0170967 prot_G01601 [chloroplast] + 0.0033811 prot_G01664 [chloroplast] + 0.0118793 prot_G01706 [chloroplast] + 0.014829 prot_G01779 [chloroplast] + 0.0144323 prot_P56761 [chloroplast] + 0.00342562 prot_P56779 [chloroplast] + 0.00150243 prot_P56781 [chloroplast] + 0.0025454 prot_P56782 [chloroplast] + 0.00239724 prot_P56790 [chloroplast] + 0.00163125 prot_P60129 [chloroplast] + 0.00139477 prot_P61839 [chloroplast] + 0.00161446 prot_P62095 [chloroplast] + 0.00152104 prot_P62100 [chloroplast] + 0.00138054 prot_P62109 [chloroplast] + 0.00172321 prot_P62113 [chloroplast] => O2, oxygen [chloroplast] + 4 H+, proton [thylakoidLumen] + 2 Plastoquinol-9 [chloroplast] | several | 1.10.3.9 | ATTanz_1_CG10190 and ATTanz_1_CG10430 and ATTanz_1_CG11030 and ATTanz_1_CG11260 and ATTanz_1_1G15490 and ATTanz_1_1G42390 and ATTanz_1_1G59910 and ATTanz_1_1G70640 and ATTanz_1_2G14190 and ATTanz_1_2G29960 and ATTanz_1_3G30260 and ATTanz_1_3G46540 and ATTanz_1_4G28350 and AtCg00070 and AtCg00080 and AtCg00220 and AtCg00270 and AtCg00300 and AtCg00550 and AtCg00560 and AtCg00570 and AtCg00580 and AtCg00690 and AtCg00700 | -
photosystem II | 2 H2O, water [chloroplast] + 4 H+, proton [chloroplast] + 4 Photon [chloroplast] + 2 Plastoquinone-9 [chloroplast] + 0.00847227 prot_G00024 [chloroplast] + 0.00585607 prot_G00137 [chloroplast] + 0.00852701 prot_G00232 [chloroplast] + 0.0043989 prot_G00284 [chloroplast] + 0.00411388 prot_G00503 [chloroplast] + 0.00354605 prot_G00579 [chloroplast] + 0.0105973 prot_G00800 [chloroplast] + 0.00334461 prot_G00816 [chloroplast] + 0.00721216 prot_G01079 [chloroplast] + 0.0033811 prot_G01568 [chloroplast] + 0.0118793 prot_G01706 [chloroplast] + 0.0167511 prot_G01767 [chloroplast] + 0.014829 prot_G01779 [chloroplast] + 0.0144323 prot_P56761 [chloroplast] + 0.00342562 prot_P56779 [chloroplast] + 0.00150243 prot_P56781 [chloroplast] + 0.0025454 prot_P56782 [chloroplast] + 0.00239724 prot_P56790 [chloroplast] + 0.00163125 prot_P60129 [chloroplast] + 0.00139477 prot_P61839 [chloroplast] + 0.00161446 prot_P62095 [chloroplast] + 0.00152104 prot_P62100 [chloroplast] + 0.00138054 prot_P62109 [chloroplast] + 0.00172321 prot_P62113 [chloroplast] => O2, oxygen [chloroplast] + 4 H+, proton [thylakoidLumen] + 2 Plastoquinol-9 [chloroplast] | several | 1.10.3.9 | ATTanz_1_CG10190 and ATTanz_1_CG10430 and ATTanz_1_CG10940 and ATTanz_1_CG11350 and ATTanz_1_1G15490 and ATTanz_1_1G42390 and ATTanz_1_1G59910 and ATTanz_1_1G70640 and ATTanz_1_2G14190 and ATTanz_1_2G29960 and ATTanz_1_3G30260 and ATTanz_1_3G46540 and ATTanz_1_4G28350 and AtCg00070 and AtCg00080 and AtCg00220 and AtCg00270 and AtCg00300 and AtCg00550 and AtCg00560 and AtCg00570 and AtCg00580 and AtCg00690 and AtCg00700 | -

Subsystem: Lightreactions